Cardiolipin Biosynthesis CL(10:0/13:0/20:0/i-24:0) (SMP0177140)

Organism: Homo sapiens
Category: Metabolite Pathway / Metabolic

Summary
Cardiolipin (CL) is an important component of the inner mitochondrial membrane where it constitutes about 20% of the total lipid composition. It is essential for the optimal function of numerous enzymes that are involved in mitochondrial energy metabolism (Wikipedia). Cardiolipin biosynthesis occurs mainly in the mitochondria, but there also exists an alternative synthesis route for CDP-diacylglycerol that takes place in the endoplasmic reticulum. This second route may supplement this pathway. All membrane-localized enzymes are coloured dark green in the image. First, dihydroxyacetone phosphate (or glycerone phosphate) from glycolysis is used by the cytosolic enzyme glycerol-3-phosphate dehydrogenase [NAD(+)] to synthesize sn-glycerol 3-phosphate. Second, the mitochondrial outer membrane enzyme glycerol-3-phosphate acyltransferase esterifies an acyl-group to the sn-1 position of sn-glycerol 3-phosphate to form 1-acyl-sn-glycerol 3-phosphate (lysophosphatidic acid or LPA). Third, the enzyme 1-acyl-sn-glycerol-3-phosphate acyltransferase converts LPA into phosphatidic acid (PA or 1,2-diacyl-sn-glycerol 3-phosphate) by esterifying an acyl-group to the sn-2 position of the glycerol backbone. PA is then transferred to the inner mitochondrial membrane to continue cardiolipin synthesis. Fourth, magnesium-dependent phosphatidate cytidylyltransferase catalyzes the conversion of PA into CDP-diacylglycerol. Fifth, CDP-diacylglycerol--glycerol-3-phosphate 3-phosphatidyltransferase synthesizes phosphatidylglycerophosphate (PGP). Sixth, phosphatidylglycerophosphatase and protein-tyrosine phosphatase dephosphorylates PGP to form phosphatidylglycerol (PG). Last, cardiolipin synthase catalyzes the synthesis of cardiolipin by transferring a phosphatidyl group from a second CDP-diacylglycerol to PG. It requires a divalent metal cation cofactor.

Metabolites
Coenzyme A; Cytidine monophosphate; Cytidine triphosphate; Decanoyl-CoA; Dihydroxyacetone phosphate; Glycerol 3-phosphate; Hydrogen Ion; LysoPA(10:0/0:0); NAD; NADH; PA(10:0/13:0); PG(16:0/16:0); Phosphate; Pyrophosphate; Tridecanoyl-CoA; Water

References
PMID 16678169, PMID 21173190, PMID 22409430, PMID 18238778, PMID 16460752, PMID 24549054, PMID 7772607, PMID 14702039, PMID 17974005